Leptolyngbya_sp.O-77 (paromita98/RECONSTRUCTION-OF-GENOME-SCALE-METABOLIC-MODEL): inulin degradation
Organism: an organism or community that the file does not name
5 reactions and 1 gene.

1. Raffinose fructohydrolase, EC 3.2.1.26
   H2O + Melitose -> D-Fructose + Melibiose  (cytosol)
   Genes: NZ_AP017367_1_869567_870886

2. Stachyose fructohydrolase, EC 3.2.1.26
   H2O + Stachyose -> D-Fructose + Manninotriose  (cytosol)
   Genes: NZ_AP017367_1_869567_870886

3. Sucrose 6-phosphate fructohydrolase, EC 3.2.1.26
   H2O + 6-Phosphosucrose -> D-glucose-6-phosphate + D-Fructose  (cytosol)
   Genes: NZ_AP017367_1_869567_870886

4. sucrose alpha-glucohydrolase, EC 3.2.1.26, 3.2.1.48
   H2O + Sucrose -> ALPHA-D-GLUCOSE + FRUCTOSE  (cytosol)
   Genes: NZ_AP017367_1_869567_870886

5. R06102, EC 3.2.1.26
   H2O + 6-Phosphosucrose -> FRUCTOSE + 6-O-phosphonato-alpha-D-glucopyranose  (cytosol)
   Genes: NZ_AP017367_1_869567_870886